One subsystem of MDAMB_231 (SysBioChalmers/EnzymeConstrained_humanModels), a genome-scale metabolic model of Homo sapiens: 135 reactions and 127 genes.

reaction | equation | compartment | EC | gene rule | PMID
Gamma-Glutamyltransferase | H+ + leukotriene C4 -> 5-L-gamma-glutamyl + LTD4 | extracellular | 2.3.2.2 | GGT5 or GGT1 or GGT7 | 6122208
HMR_1088 | CoA + H+ + N-acetyl-LTE4 <-> acetyl-CoA + leukotriene E4 | cytosol | 2.3.1.- | ZDHHC6 or HHAT or LPCAT2 or NAT14 or SH3GLB1 or ZDHHC8 or PNPLA3 or NAA10 or PORCN or PLA2G15 or ZDHHC2 or YKT6 or NAT9 or NAA40 or LPCAT3 or NAA50 or NAA60 or LPGAT1 or MBOAT7 or PLAAT2 or NAT10 or ZDHHC4 or ESCO1 or MBOAT2 or LIPT1 or LPCAT1 or ZDHHC7 or ZDHHC5 or ZDHHC1 or ZDHHC12 or ZDHHC3 or ZDHHC16 or ESCO2 or MBOAT1 or LCLAT1 or NAA20 or ZDHHC24 or ZDHHC14 or LPCAT4 or ZDHHC13 or ZDHHC20 or ZDHHC23 or ZDHHC17 or ZDHHC9 or ZDHHC11 or ZDHHC18 or NAA80 | 9870464, 9755286, 10833489, 9526099
HMR_1091 | CoA + H+ + N-acetyl-LTE4 <-> acetyl-CoA + leukotriene E4 | nucleus | 2.3.1.- | ZDHHC6 or HHAT or LPCAT2 or NAT14 or SH3GLB1 or ZDHHC8 or PNPLA3 or NAA10 or PORCN or PLA2G15 or ZDHHC2 or YKT6 or NAT9 or NAA40 or LPCAT3 or NAA50 or NAA60 or LPGAT1 or MBOAT7 or PLAAT2 or NAT10 or ZDHHC4 or ESCO1 or MBOAT2 or LIPT1 or LPCAT1 or ZDHHC7 or ZDHHC5 or ZDHHC1 or ZDHHC12 or ZDHHC3 or ZDHHC16 or ESCO2 or MBOAT1 or LCLAT1 or NAA20 or ZDHHC24 or ZDHHC14 or LPCAT4 or ZDHHC13 or ZDHHC20 or ZDHHC23 or ZDHHC17 or ZDHHC9 or ZDHHC11 or ZDHHC18 or NAA80 | 9870464, 9755286, 10833489, 9526099
HMR_1093 | 5,6-epoxytetraene + H2O + NADP+ <-> H+ + leukotriene A4 + NADPH + O2 | cytosol | 1.13.11.31, 1.13.11.34 | ALOX5 | 10224163, 9870464, 11323741
HMR_1080 | H2O + leukotriene A4 -> leukotriene B4 | cytosol | 3.3.2.6, 3.4.11.6 | LTA4H or RNPEP | 6490615, 2995393
HMR_1100 | leukotriene B4 + NAD+ -> 12-keto-LTB4 + H+ + NADH | cytosol | 1.1.1.184 | DHRS4 or CBR1 or CBR3 | 9862787, 11368003, 9799565
HMR_1119 | 12-keto-LTB4 + GSH <-> 12-oxo-c-LTB3 | cytosol | 2.5.1.18 | MGST1 or GSTP1 or MGST2 or GSTT2 or GSTZ1 or GSTT2B or GSTM1 or GSTM3 or MGST3 or PTGES or GSTO1 or GSTM4 or GSTA4 or GSTK1 or GSTM2 | 8244977
HMR_1123 | 10,11-dihydro-12R-hydroxy-LTC4 + NADP+ <-> 12-oxo-c-LTB3 + H+ + NADPH | cytosol | 1.1.1.184 | DHRS4 or CBR1 or CBR3 | 8244977
HMR_1228 | 12-keto-LTB4 + H+ + NADH -> 10,11-dihydro-12-oxo-LTB4 + NAD+ | cytosol | 1.3.1.- | PTGR1 or HSD17B12 | 9862787, 8244977
HMR_1231 | 10,11-dihydro-12-oxo-LTB4 + H+ + NADPH -> 10,11-dihydro-LTB4 + NADP+ | cytosol | 1.1.1.184 | DHRS4 or CBR1 or CBR3 | 9862787, 8244977
HMR_1263 | 10,11-dihydro-LTB4-CoA + AMP + PPi <-> 10,11-dihydro-LTB4 + ATP + CoA | cytosol | 6.2.1.3 | ACSL4 or ACSL3 or ACSL1 or ACSL5 | 9784915
Carbonyl Reductase (NADPH) | 10,11-dihydro-12-epi-LTB4 + NADP+ <-> 10,11-dihydro-12-oxo-LTB4 + H+ + NADPH | cytosol | 1.1.1.184 | DHRS4 or CBR1 or CBR3 | -
HMR_1098 | 13,14-dihydro-15-oxo-lipoxin A4 + NADP+ <-> 15-oxo-lipoxin A4 + H+ + NADPH | cytosol | 1.1.1.- | HSD3B7 or DHRS2 or HTATIP2 or RDH10 or CBR4 or CTBP1 or RDH13 or BDH2 or HSD11B1L or SDR16C5 or SDR42E1 or WWOX or AKR1C1 or ADH5 or AKR1B10 or HSD17B11 or HSD17B8 or RDH14 | 10837478
HMR_1101 | leukotriene B4 + NAD+ -> 12-keto-LTB4 + H+ + NADH | mitochondria | 1.1.1.184 | DHRS4 or CBR1 or CBR3 | 9862787, 11368003, 9799565
HMR_1120 | 12-keto-LTB4 + GSH <-> 12-oxo-c-LTB3 | mitochondria | 2.5.1.18 | MGST1 or GSTP1 or MGST2 or GSTT2 or GSTZ1 or GSTT2B or GSTM1 or GSTM3 or MGST3 or PTGES or GSTO1 or GSTM4 or GSTA4 or GSTK1 or GSTM2 | 8244977
HMR_1124 | 10,11-dihydro-12R-hydroxy-LTC4 + NADP+ <-> 12-oxo-c-LTB3 + H+ + NADPH | mitochondria | 1.1.1.184 | DHRS4 or CBR1 or CBR3 | 8244977
HMR_1229 | 12-keto-LTB4 + H+ + NADH -> 10,11-dihydro-12-oxo-LTB4 + NAD+ | mitochondria | 1.3.1.- | PTGR1 or HSD17B12 | 9862787, 8244977
HMR_1232 | 10,11-dihydro-12-oxo-LTB4 + H+ + NADPH -> 10,11-dihydro-LTB4 + NADP+ | mitochondria | 1.1.1.184 | DHRS4 or CBR1 or CBR3 | 9862787, 8244977
HMR_1264 | 10,11-dihydro-LTB4-CoA + AMP + PPi <-> 10,11-dihydro-LTB4 + ATP + CoA | mitochondria | 6.2.1.3 | ACSL4 or ACSL3 or ACSL1 or ACSL5 | 9784915
HMR_1281 | 10,11-dihydro-12-epi-LTB4 + NADP+ <-> 10,11-dihydro-12-oxo-LTB4 + H+ + NADPH | mitochondria | 1.1.1.184 | DHRS4 or CBR1 or CBR3 | -
Carbonyl Reductase (NADPH) | leukotriene B4 + NADP+ -> 12-keto-LTB4 + H+ + NADPH | mitochondria | 1.1.1.184 | DHRS4 or CBR1 or CBR3 | 7929234, 1326548
HMR_1103 | leukotriene B4 + NAD+ -> 12-keto-LTB4 + H+ + NADH | endoplasmic reticulum | 1.1.1.184 | DHRS4 or CBR1 or CBR3 | 9862787, 11368003, 9799565
HMR_1121 | 12-keto-LTB4 + GSH <-> 12-oxo-c-LTB3 | endoplasmic reticulum | 2.5.1.18 | MGST1 or GSTP1 or MGST2 or GSTT2 or GSTZ1 or GSTT2B or GSTM1 or GSTM3 or MGST3 or PTGES or GSTO1 or GSTM4 or GSTA4 or GSTK1 or GSTM2 | 8244977
HMR_1105 | leukotriene B4 + NADP+ -> 12-keto-LTB4 + H+ + NADPH | peroxisome | 1.1.1.184 | DHRS4 or CBR1 or CBR3 | 7929234, 1326548
HMR_1122 | 12-keto-LTB4 + GSH <-> 12-oxo-c-LTB3 | peroxisome | 2.5.1.18 | MGST1 or GSTP1 or MGST2 or GSTT2 or GSTZ1 or GSTT2B or GSTM1 or GSTM3 or MGST3 or PTGES or GSTO1 or GSTM4 or GSTA4 or GSTK1 or GSTM2 | 8244977
HMR_1125 | 10,11-dihydro-12R-hydroxy-LTC4 + NADP+ <-> 12-oxo-c-LTB3 + H+ + NADPH | peroxisome | 1.1.1.184 | DHRS4 or CBR1 or CBR3 | 8244977
HMR_1230 | 12-keto-LTB4 + H+ + NADH -> 10,11-dihydro-12-oxo-LTB4 + NAD+ | peroxisome | 1.3.1.- | PTGR1 or HSD17B12 | 9862787, 8244977
HMR_1233 | 10,11-dihydro-12-oxo-LTB4 + H+ + NADPH -> 10,11-dihydro-LTB4 + NADP+ | peroxisome | 1.1.1.184 | DHRS4 or CBR1 or CBR3 | 9862787, 8244977
HMR_1266 | 10,11-dihydro-LTB4-CoA + AMP + PPi <-> 10,11-dihydro-LTB4 + ATP + CoA | peroxisome | 6.2.1.3 | ACSL4 or ACSL3 or ACSL1 or ACSL5 | 9784915
HMR_1282 | 10,11-dihydro-12-epi-LTB4 + NADP+ <-> 10,11-dihydro-12-oxo-LTB4 + H+ + NADPH | peroxisome | 1.1.1.184 | DHRS4 or CBR1 or CBR3 | -
HMR_1106 | leukotriene B4 + NAD+ -> 12-keto-LTB4 + H+ + NADH | peroxisome | 1.1.1.184 | DHRS4 or CBR1 or CBR3 | 9862787, 11368003, 9799565
HMR_1116 | 12-oxo-10,11-dihydro-20-COOH-LTB4 + NADP+ <-> 12-oxo-20-carboxy-LTB4 + H+ + NADPH | cytosol | 1.1.1.184 | DHRS4 or CBR1 or CBR3 | 8244977, 9862787
HMR_1117 | 12-oxo-10,11-dihydro-20-COOH-LTB4 + NADP+ <-> 12-oxo-20-carboxy-LTB4 + H+ + NADPH | endoplasmic reticulum | 1.1.1.184 | DHRS4 or CBR1 or CBR3 | 8244977, 9862787
Alcohol Dehydrogenase | 20-OH-LTB4 + NAD+ <-> 20-oxo-LTB4 + H+ + NADH | cytosol | 1.1.1.1 | ADH5 | 9862787, 11368003, 9799565
HMR_1132 | 20-COOH-LTB4 + 2 H+ + NADH <-> 20-oxo-LTB4 + H2O + NAD+ | cytosol | 1.2.1.3 | ALDH3A2 or ALDH2 or ALDH1B1 or ALDH9A1 or ALDH7A1 | 9799565, 9862787, 11368003
HMR_1130 | 20-OH-LTB4 + NAD+ <-> 20-oxo-LTB4 + H+ + NADH | mitochondria | 1.1.1.1 | ADH5 | 9862787, 11368003, 9799565
HMR_1133 | 20-COOH-LTB4 + 2 H+ + NADH <-> 20-oxo-LTB4 + H2O + NAD+ | mitochondria | 1.2.1.3 | ALDH3A2 or ALDH2 or ALDH1B1 or ALDH9A1 or ALDH7A1 | 9799565, 9862787, 11368003
HMR_1131 | 20-OH-LTB4 + NAD+ <-> 20-oxo-LTB4 + H+ + NADH | endoplasmic reticulum | 1.1.1.1 | ADH5 | 9862787, 11368003, 9799565
HMR_1134 | 20-COOH-LTB4 + 2 H+ + NADH <-> 20-oxo-LTB4 + H2O + NAD+ | endoplasmic reticulum | 1.2.1.3 | ALDH3A2 or ALDH2 or ALDH1B1 or ALDH9A1 or ALDH7A1 | 9799565, 9862787, 11368003
HMR_1146 | 5-oxo-6-trans-LTB4 + H+ + NADPH <-> 6-trans-LTB4 + NADP+ | cytosol | 1.1.1.184 | DHRS4 or CBR1 or CBR3 | 9694844
HMR_1147 | 5-oxo-6-trans-LTB4 + H+ + NADPH <-> 6-trans-LTB4 + NADP+ | mitochondria | 1.1.1.184 | DHRS4 or CBR1 or CBR3 | 9694844
HMR_1148 | 5-oxo-6-trans-LTB4 + H+ + NADPH <-> 6-trans-LTB4 + NADP+ | peroxisome | 1.1.1.184 | DHRS4 or CBR1 or CBR3 | 9694844
HMR_1149 | 5-oxo-6-trans-LTB4 + H+ + NADPH <-> 6,7-dihydro-5-oxo-LTB4 + NADP+ | cytosol | - | CYP2E1 or CYP1B1 or CYP1A1 or CYP2U1 or CYP2S1 or CYP3A7-CYP3A51P | -
HMR_1153 | 6,7-dihydro-5-oxo-LTB4 + H+ + NADPH <-> 6,7-dihydro-LTB4 + NADP+ | cytosol | 1.14.14.1 | CYP2E1 or CYP1B1 or CYP1A1 or CYP2U1 or CYP2S1 or CYP3A7-CYP3A51P | 9694844
HMR_1157 | 5-oxo-12(R)-hydroxy-eicosa-(8E,10E,14Z)-trienoyl-CoA + AMP + PPi <-> 6,7-dihydro-5-oxo-LTB4 + ATP + CoA | cytosol | 6.2.1.3 | ACSL4 or ACSL3 or ACSL1 or ACSL5 | 9784915
HMR_1150 | 5-oxo-6-trans-LTB4 + H+ + NADPH <-> 6,7-dihydro-5-oxo-LTB4 + NADP+ | mitochondria | - | CYP2E1 or CYP1B1 or CYP1A1 or CYP2U1 or CYP2S1 or CYP3A7-CYP3A51P | -
HMR_1154 | 6,7-dihydro-5-oxo-LTB4 + H+ + NADPH <-> 6,7-dihydro-LTB4 + NADP+ | mitochondria | 1.14.14.1 | CYP2E1 or CYP1B1 or CYP1A1 or CYP2U1 or CYP2S1 or CYP3A7-CYP3A51P | 9694844
HMR_1158 | 5-oxo-12(R)-hydroxy-eicosa-(8E,10E,14Z)-trienoyl-CoA + AMP + PPi <-> 6,7-dihydro-5-oxo-LTB4 + ATP + CoA | mitochondria | 6.2.1.3 | ACSL4 or ACSL3 or ACSL1 or ACSL5 | 9784915
HMR_1151 | 5-oxo-6-trans-LTB4 + H+ + NADPH <-> 6,7-dihydro-5-oxo-LTB4 + NADP+ | endoplasmic reticulum | - | CYP2E1 or CYP1B1 or CYP1A1 or CYP2U1 or CYP2S1 or CYP3A7-CYP3A51P | -
HMR_1155 | 6,7-dihydro-5-oxo-LTB4 + H+ + NADPH <-> 6,7-dihydro-LTB4 + NADP+ | endoplasmic reticulum | 1.14.14.1 | CYP2E1 or CYP1B1 or CYP1A1 or CYP2U1 or CYP2S1 or CYP3A7-CYP3A51P | 9694844
HMR_1159 | 5-oxo-12(R)-hydroxy-eicosa-(8E,10E,14Z)-trienoyl-CoA + AMP + PPi <-> 6,7-dihydro-5-oxo-LTB4 + ATP + CoA | endoplasmic reticulum | 6.2.1.3 | ACSL4 or ACSL3 or ACSL1 or ACSL5 | 9784915
HMR_1152 | 5-oxo-6-trans-LTB4 + H+ + NADPH <-> 6,7-dihydro-5-oxo-LTB4 + NADP+ | peroxisome | - | CYP2E1 or CYP1B1 or CYP1A1 or CYP2U1 or CYP2S1 or CYP3A7-CYP3A51P | -
HMR_1156 | 6,7-dihydro-5-oxo-LTB4 + H+ + NADPH <-> 6,7-dihydro-LTB4 + NADP+ | peroxisome | 1.14.14.1 | CYP2E1 or CYP1B1 or CYP1A1 or CYP2U1 or CYP2S1 or CYP3A7-CYP3A51P | 9694844
HMR_1160 | 5-oxo-12(R)-hydroxy-eicosa-(8E,10E,14Z)-trienoyl-CoA + AMP + PPi <-> 6,7-dihydro-5-oxo-LTB4 + ATP + CoA | peroxisome | 6.2.1.3 | ACSL4 or ACSL3 or ACSL1 or ACSL5 | 9784915
HMR_1161 | 5-oxo-12(R)-hydroxy-eicosa-(8E,10E,14Z)-trienoyl-CoA + O2 -> 5-oxo-12(R)-hydroxy-eicosa-(2E,8E,10E,14Z)-tetraenoyl-CoA + H2O2 | mitochondria | 1.3.3.6 | ACOX3 or ACOX1 | 7649996
HMR_1163 | 5-oxo-12(R)-hydroxy-eicosa-(2E,8E,10E,14Z)-tetraenoyl-CoA + H2O -> 3(S),12(R)-dihydroxy-5-oxo-eicosa-(8E,10E,14Z)-trienoyl-CoA | mitochondria | 4.2.1.17 | HADHA and EHHADH and ECHS1 | 7649996
HMR_1165 | 3(S),12(R)-dihydroxy-5-oxo-eicosa-(8E,10E,14Z)-trienoyl-CoA + NAD+ -> 3,5-dioxo-12(R)-hydroxy-eicosa-(8E,10E,14Z)-trienoyl-CoA + H+ + NADH | mitochondria | 1.1.1.35, 1.1.1.211 | HSD17B10 and HADHA and HADH | 7649996
HMR_1167 | 3,5-dioxo-12(R)-hydroxy-eicosa-(8E,10E,14Z)-trienoyl-CoA + CoA -> 3-oxo-10(R)-hydroxy-octadeca-(6E,8E,12Z)-trienoyl-CoA + acetyl-CoA | mitochondria | 2.3.1.16, 1.1.1.211 | HADHA and HADHB and ACAA2 | 7649996
HMR_1170 | 3-oxo-10(R)-hydroxy-octadeca-(6E,8E,12Z)-trienoyl-CoA + H2O -> 3-oxo-10(R)-hydroxy-octadeca-(6E,8E,12Z)-trienoate + CoA + H+ | mitochondria | 3.1.2.2 | ACOT7 or ACOT2 or ACOT4 | 11673457
HMR_1162 | 5-oxo-12(R)-hydroxy-eicosa-(8E,10E,14Z)-trienoyl-CoA + O2 -> 5-oxo-12(R)-hydroxy-eicosa-(2E,8E,10E,14Z)-tetraenoyl-CoA + H2O2 | peroxisome | 1.3.3.6 | ACOX3 or ACOX1 | 7649996
HMR_1164 | 5-oxo-12(R)-hydroxy-eicosa-(2E,8E,10E,14Z)-tetraenoyl-CoA + H2O -> 3(S),12(R)-dihydroxy-5-oxo-eicosa-(8E,10E,14Z)-trienoyl-CoA | peroxisome | 4.2.1.17 | HADHA and EHHADH and ECI1 and ECI2 | 7649996
HMR_1166 | 3(S),12(R)-dihydroxy-5-oxo-eicosa-(8E,10E,14Z)-trienoyl-CoA + NAD+ -> 3,5-dioxo-12(R)-hydroxy-eicosa-(8E,10E,14Z)-trienoyl-CoA + H+ + NADH | peroxisome | 1.1.1.35, 1.1.1.211 | ACAA1 and EHHADH and HSD17B4 | 7649996
HMR_1168 | 3,5-dioxo-12(R)-hydroxy-eicosa-(8E,10E,14Z)-trienoyl-CoA + CoA -> 3-oxo-10(R)-hydroxy-octadeca-(6E,8E,12Z)-trienoyl-CoA + acetyl-CoA | peroxisome | 2.3.1.16 | ACAA1 and MYO5B | 7649996
HMR_1171 | 3-oxo-10(R)-hydroxy-octadeca-(6E,8E,12Z)-trienoyl-CoA + H2O -> 3-oxo-10(R)-hydroxy-octadeca-(6E,8E,12Z)-trienoate + CoA + H+ | peroxisome | 3.1.2.2 | ACOT7 or ACOT2 or ACOT4 | 11673457
HMR_1186 | 5-oxo-(6E)-12-epi-LTB4 <-> 5-oxo-12-HETE | cytosol | - | - | 1326548, 7929234
HMR_1190 | 5-oxo-(6E)-12-epi-LTB4 + H+ + NADPH <-> 6-trans-12-epi-LTB4 + NADP+ | cytosol | 1.1.1.184 | DHRS4 or CBR1 or CBR3 | 9694844
HMR_1191 | 5-oxo-(6E)-12-epi-LTB4 + H+ + NADPH <-> 6-trans-12-epi-LTB4 + NADP+ | mitochondria | 1.1.1.184 | DHRS4 or CBR1 or CBR3 | 9694844
HMR_1192 | 5-oxo-(6E)-12-epi-LTB4 + H+ + NADPH <-> 6-trans-12-epi-LTB4 + NADP+ | peroxisome | 1.1.1.184 | DHRS4 or CBR1 or CBR3 | 9694844
HMR_1193 | 5-oxo-(6E)-12-epi-LTB4 + H+ + NADPH <-> 6,7-dihydro-5-oxo-12-epi-LTB4 + NADP+ | cytosol | 1.14.14.1 | CYP2E1 or CYP1B1 or CYP1A1 or CYP2U1 or CYP2S1 or CYP3A7-CYP3A51P | 9694844
HMR_1200 | 5-oxo-12(S)-hydroxy-eicosa-(8E,10E,14Z)-trienoyl-CoA + AMP + PPi <-> 6,7-dihydro-5-oxo-12-epi-LTB4 + ATP + CoA | cytosol | 6.2.1.3 | ACSL4 or ACSL3 or ACSL1 or ACSL5 | 9784915
HMR_1194 | 5-oxo-(6E)-12-epi-LTB4 + H+ + NADPH <-> 6,7-dihydro-5-oxo-12-epi-LTB4 + NADP+ | mitochondria | 1.14.14.1 | CYP2E1 or CYP1B1 or CYP1A1 or CYP2U1 or CYP2S1 or CYP3A7-CYP3A51P | 9694844
HMR_1201 | 5-oxo-12(S)-hydroxy-eicosa-(8E,10E,14Z)-trienoyl-CoA + AMP + PPi <-> 6,7-dihydro-5-oxo-12-epi-LTB4 + ATP + CoA | mitochondria | 6.2.1.3 | ACSL4 or ACSL3 or ACSL1 or ACSL5 | 9784915
HMR_1195 | 5-oxo-(6E)-12-epi-LTB4 + H+ + NADPH <-> 6,7-dihydro-5-oxo-12-epi-LTB4 + NADP+ | endoplasmic reticulum | 1.14.14.1 | CYP2E1 or CYP1B1 or CYP1A1 or CYP2U1 or CYP2S1 or CYP3A7-CYP3A51P | 9694844
HMR_1202 | 5-oxo-12(S)-hydroxy-eicosa-(8E,10E,14Z)-trienoyl-CoA + AMP + PPi <-> 6,7-dihydro-5-oxo-12-epi-LTB4 + ATP + CoA | endoplasmic reticulum | 6.2.1.3 | ACSL4 or ACSL3 or ACSL1 or ACSL5 | 9784915
HMR_1196 | 5-oxo-(6E)-12-epi-LTB4 + H+ + NADPH <-> 6,7-dihydro-5-oxo-12-epi-LTB4 + NADP+ | peroxisome | 1.14.14.1 | CYP2E1 or CYP1B1 or CYP1A1 or CYP2U1 or CYP2S1 or CYP3A7-CYP3A51P | 9694844
HMR_1203 | 5-oxo-12(S)-hydroxy-eicosa-(8E,10E,14Z)-trienoyl-CoA + AMP + PPi <-> 6,7-dihydro-5-oxo-12-epi-LTB4 + ATP + CoA | peroxisome | 6.2.1.3 | ACSL4 or ACSL3 or ACSL1 or ACSL5 | 9784915
HMR_1204 | 5-oxo-12(S)-hydroxy-eicosa-(8E,10E,14Z)-trienoyl-CoA + O2 -> 5-oxo-12(S)-hydroxy-eicosa-(2E,8E,10E,14Z)-tetraenoyl-CoA + H2O2 | mitochondria | 1.3.3.6 | ACOX3 or ACOX1 | 7649996
HMR_1206 | 5-oxo-12(S)-hydroxy-eicosa-(2E,8E,10E,14Z)-tetraenoyl-CoA + H2O -> 3(S),12(S)-dihydroxy-5-oxo-eicosa-(8E,10E,14Z)-trienoyl-CoA | mitochondria | 4.2.1.17 | HADHA and EHHADH and ECHS1 | 7649996
HMR_1208 | 3(S),12(S)-dihydroxy-5-oxo-eicosa-(8E,10E,14Z)-trienoyl-CoA + NAD+ -> 3,5-dioxo-12(S)-hydroxy-eicosa-(8E,10E,14Z)-trienoyl-CoA + H+ + NADH | mitochondria | 1.1.1.35, 1.1.1.211 | HSD17B10 and HADHA and HADH | 7649996
HMR_1210 | 3,5-dioxo-12(S)-hydroxy-eicosa-(8E,10E,14Z)-trienoyl-CoA + CoA -> 3-oxo-10(S)-hydroxy-octadeca-(6E,8E,12Z)-trienoyl-CoA + acetyl-CoA | mitochondria | 2.3.1.16, 1.1.1.211 | HADHA and HADHB and ACAA2 | 7649996
HMR_1212 | 3-oxo-10(S)-hydroxy-octadeca-(6E,8E,12Z)-trienoyl-CoA + H2O -> 3-oxo-10(S)-hydroxy-octadeca-(6E,8E,12Z)-trienoate + CoA + H+ | mitochondria | 3.1.2.2 | ACOT7 or ACOT2 or ACOT4 | 11673457
HMR_1205 | 5-oxo-12(S)-hydroxy-eicosa-(8E,10E,14Z)-trienoyl-CoA + O2 -> 5-oxo-12(S)-hydroxy-eicosa-(2E,8E,10E,14Z)-tetraenoyl-CoA + H2O2 | peroxisome | 1.3.3.6 | ACOX3 or ACOX1 | 7649996
HMR_1207 | 5-oxo-12(S)-hydroxy-eicosa-(2E,8E,10E,14Z)-tetraenoyl-CoA + H2O -> 3(S),12(S)-dihydroxy-5-oxo-eicosa-(8E,10E,14Z)-trienoyl-CoA | peroxisome | 4.2.1.17 | HADHA and EHHADH and ECI1 and ECI2 | 7649996
HMR_1209 | 3(S),12(S)-dihydroxy-5-oxo-eicosa-(8E,10E,14Z)-trienoyl-CoA + NAD+ -> 3,5-dioxo-12(S)-hydroxy-eicosa-(8E,10E,14Z)-trienoyl-CoA + H+ + NADH | peroxisome | 1.1.1.35, 1.1.1.211 | ACAA1 and EHHADH and HSD17B4 | 7649996
HMR_1211 | 3,5-dioxo-12(S)-hydroxy-eicosa-(8E,10E,14Z)-trienoyl-CoA + CoA -> 3-oxo-10(S)-hydroxy-octadeca-(6E,8E,12Z)-trienoyl-CoA + acetyl-CoA | peroxisome | 2.3.1.16 | ACAA1 and MYO5B | 7649996
HMR_1213 | 3-oxo-10(S)-hydroxy-octadeca-(6E,8E,12Z)-trienoyl-CoA + H2O -> 3-oxo-10(S)-hydroxy-octadeca-(6E,8E,12Z)-trienoate + CoA + H+ | peroxisome | 3.1.2.2 | ACOT7 or ACOT2 or ACOT4 | 11673457
HMR_1236 | 20-OH-10,11-dihydro-LTB4 + H+ + NADPH + O2 -> 10,11-dihydro-20-dihydroxy-LTB4 + H2O + NADP+ | cytosol | 1.14.13.30 | CYP4F11 | 9862787, 8244977
HMR_1238 | 10,11-dihydro-20-dihydroxy-LTB4 + H+ + NADPH + O2 -> 10,11-dihydro-20-trihydroxy-LTB4 + H2O + NADP+ | cytosol | 1.14.13.30 | CYP4F11 | 9862787, 8244977
HMR_1241 | 10,11-dihydro-20-trihydroxy-LTB4 <-> 20-COOH-10,11-dihydro-LTB4 + H+ + H2O | cytosol | - | - | -
HMR_1244 | 20-COOH-10,11-dihydro-LTB4 + NADP+ -> 20-COOH-LTB4 + H+ + NADPH | cytosol | 1.1.1.184 | DHRS4 or CBR1 or CBR3 | 9862787, 8847485
HMR_1248 | 20-COOH-LTB4 + ATP + CoA <-> 20-CoA-20-oxo-LTB4 + AMP + PPi | cytosol | 6.2.1.3 | ACSL4 or ACSL3 or ACSL1 or ACSL5 | 9784915
HMR_1245 | 20-COOH-10,11-dihydro-LTB4 + NADP+ -> 20-COOH-LTB4 + H+ + NADPH | mitochondria | 1.1.1.184 | DHRS4 or CBR1 or CBR3 | 9862787, 8847485
HMR_1249 | 20-COOH-LTB4 + ATP + CoA <-> 20-CoA-20-oxo-LTB4 + AMP + PPi | mitochondria | 6.2.1.3 | ACSL4 or ACSL3 or ACSL1 or ACSL5 | 9784915
HMR_1253 | 20-CoA-20-oxo-LTB4 + O2 -> (18E)-20-oxo-20-CoA-LTB4 + H2O2 | mitochondria | 1.3.3.6 | ACOX3 or ACOX1 | 12054595
HMR_1255 | (18E)-20-oxo-20-CoA-LTB4 + H2O -> 20-CoA-20-oxo-18r-hydroxy-LTB4 | mitochondria | 4.2.1.17 | HADHA and EHHADH and ECHS1 | 12054595
HMR_1257 | 20-CoA-20-oxo-18r-hydroxy-LTB4 + NAD+ -> 18,20-dioxo-20-CoA-LTB4 + H+ + NADH | mitochondria | 1.1.1.35, 1.1.1.211 | HSD17B10 and HADHA and HADH | 12054595
HMR_1259 | 18,20-dioxo-20-CoA-LTB4 + CoA -> 18-CoA-18-oxo-dinor-LTB4 + acetyl-CoA | mitochondria | 2.3.1.16, 1.1.1.211 | HADHA and HADHB and ACAA2 | 12054595
HMR_1261 | 18-CoA-18-oxo-dinor-LTB4 + H2O -> CoA + H+ + omega-carboxy-trinor-LTB4 | mitochondria | 3.1.2.2 | ACOT7 or ACOT2 or ACOT4 | 11673457
HMR_1246 | 20-COOH-10,11-dihydro-LTB4 + NADP+ -> 20-COOH-LTB4 + H+ + NADPH | peroxisome | 1.1.1.184 | DHRS4 or CBR1 or CBR3 | 9862787, 8847485
HMR_1251 | 20-COOH-LTB4 + ATP + CoA <-> 20-CoA-20-oxo-LTB4 + AMP + PPi | peroxisome | 6.2.1.3 | ACSL4 or ACSL3 or ACSL1 or ACSL5 | 9784915
HMR_1254 | 20-CoA-20-oxo-LTB4 + O2 -> (18E)-20-oxo-20-CoA-LTB4 + H2O2 | peroxisome | 1.3.3.6 | ACOX3 or ACOX1 | 12054595
HMR_1256 | (18E)-20-oxo-20-CoA-LTB4 + H2O -> 20-CoA-20-oxo-18r-hydroxy-LTB4 | peroxisome | 4.2.1.17 | HADHA and EHHADH and ECI1 and ECI2 | 12054595
HMR_1258 | 20-CoA-20-oxo-18r-hydroxy-LTB4 + NAD+ -> 18,20-dioxo-20-CoA-LTB4 + H+ + NADH | peroxisome | 1.1.1.35, 1.1.1.211 | ACAA1 and EHHADH and HSD17B4 | 12054595
HMR_1260 | 18,20-dioxo-20-CoA-LTB4 + CoA -> 18-CoA-18-oxo-dinor-LTB4 + acetyl-CoA | peroxisome | 2.3.1.16 | ACAA1 and MYO5B | 12054595
HMR_1262 | 18-CoA-18-oxo-dinor-LTB4 + H2O -> CoA + H+ + omega-carboxy-trinor-LTB4 | peroxisome | 3.1.2.2 | ACOT7 or ACOT2 or ACOT4 | 11673457
HMR_1250 | 20-COOH-LTB4 + ATP + CoA <-> 20-CoA-20-oxo-LTB4 + AMP + PPi | endoplasmic reticulum | 6.2.1.3 | ACSL4 or ACSL3 or ACSL1 or ACSL5 | 9784915
HMR_1265 | 10,11-dihydro-LTB4-CoA + AMP + PPi <-> 10,11-dihydro-LTB4 + ATP + CoA | endoplasmic reticulum | 6.2.1.3 | ACSL4 or ACSL3 or ACSL1 or ACSL5 | 9784915
HMR_1270 | 10,11-dihydro-LTB4-CoA + O2 -> 5(S),12(R)-dihydroxy-eicosa-2,8-trans-6,14-cis-tetraenoyl-CoA + H2O2 | mitochondria | 1.3.3.6 | ACOX3 or ACOX1 | 11368003, 9862787
HMR_1272 | 5(S),12(R)-dihydroxy-eicosa-2,8-trans-6,14-cis-tetraenoyl-CoA + H2O -> 3(S),5(S),12(R)-trihydroxy-eicosa-8-trans-6,14-cis-trienoyl-CoA | mitochondria | 4.2.1.17 | HADHA and EHHADH and ECHS1 | 11368003, 9862787
HMR_1274 | 3(S),5(S),12(R)-trihydroxy-eicosa-8-trans-6,14-cis-trienoyl-CoA + NAD+ -> 3-oxo-5(S),12(R)-dihydroxy-eicosa-8-trans-6,14-cis-trienoyl-CoA + H+ + NADH | mitochondria | 1.1.1.35, 1.1.1.211 | HSD17B10 and HADHA and HADH | 11368003, 9862787
HMR_1276 | 3-oxo-5(S),12(R)-dihydroxy-eicosa-8-trans-6,14-cis-trienoyl-CoA + CoA -> 3(S),10(R)-OH-octadeca-6-trans-4,12-cis-trienoyl-CoA + acetyl-CoA | mitochondria | 2.3.1.16, 1.1.1.211 | HADHA and HADHB and ACAA2 | 9862787, 11368003
HMR_1278 | 3(S),10(R)-OH-octadeca-6-trans-4,12-cis-trienoyl-CoA + H2O -> 3(S),10(R)-OH-octadeca-6-trans-4,12-cis-trienoate + CoA + H+ | mitochondria | 3.1.2.2 | ACOT7 or ACOT2 or ACOT4 | 11673457
HMR_1271 | 10,11-dihydro-LTB4-CoA + O2 -> 5(S),12(R)-dihydroxy-eicosa-2,8-trans-6,14-cis-tetraenoyl-CoA + H2O2 | peroxisome | 1.3.3.6 | ACOX3 or ACOX1 | 11368003, 9862787
HMR_1273 | 5(S),12(R)-dihydroxy-eicosa-2,8-trans-6,14-cis-tetraenoyl-CoA + H2O -> 3(S),5(S),12(R)-trihydroxy-eicosa-8-trans-6,14-cis-trienoyl-CoA | peroxisome | 4.2.1.17 | HADHA and EHHADH and ECI1 and ECI2 | 11368003, 9862787
HMR_1275 | 3(S),5(S),12(R)-trihydroxy-eicosa-8-trans-6,14-cis-trienoyl-CoA + NAD+ -> 3-oxo-5(S),12(R)-dihydroxy-eicosa-8-trans-6,14-cis-trienoyl-CoA + H+ + NADH | peroxisome | 1.1.1.35, 1.1.1.211 | ACAA1 and EHHADH and HSD17B4 | 11368003, 9862787
HMR_1277 | 3-oxo-5(S),12(R)-dihydroxy-eicosa-8-trans-6,14-cis-trienoyl-CoA + CoA -> 3(S),10(R)-OH-octadeca-6-trans-4,12-cis-trienoyl-CoA + acetyl-CoA | peroxisome | 2.3.1.16 | ACAA1 and MYO5B | 9862787, 11368003
HMR_1279 | 3(S),10(R)-OH-octadeca-6-trans-4,12-cis-trienoyl-CoA + H2O -> 3(S),10(R)-OH-octadeca-6-trans-4,12-cis-trienoate + CoA + H+ | peroxisome | 3.1.2.2 | ACOT7 or ACOT2 or ACOT4 | 11673457
HMR_1287 | H+ + leukotriene E4 + NADPH + O2 -> 20-hydroxy-LTE4 + H2O + NADP+ | peroxisome | 1.14.13.34 | - | 12054595
HMR_1288 | 20-hydroxy-LTE4 + NAD+ -> 20-oxo-LTE4 + H+ + NADH | peroxisome | 1.1.1.1 | ADH5 | 12054595
HMR_1289 | 20-oxo-LTE4 + H2O + NAD+ -> 20-COOH-LTE4 + 2 H+ + NADH | peroxisome | 1.2.1.3 | ALDH3A2 or ALDH2 or ALDH1B1 or ALDH9A1 or ALDH7A1 | 12054595
HMR_1290 | 20-COOH-LTE4-CoA + AMP + PPi <-> 20-COOH-LTE4 + ATP + CoA | peroxisome | 6.2.1.3 | ACSL4 or ACSL3 or ACSL1 or ACSL5 | 9784915
HMR_1291 | 20-COOH-LTE4-CoA + O2 -> (18E)-20-oxo-20-CoA-LTE4 + H2O2 | peroxisome | 1.3.3.6 | ACOX3 or ACOX1 | 12054595
HMR_1292 | (18E)-20-oxo-20-CoA-LTE4 + H2O -> 18(R)-hydroxy-20-oxo-20-CoA-LTE4 | peroxisome | 4.2.1.17 | HADHA and EHHADH and ECI1 and ECI2 | 12054595
HMR_1293 | 18(R)-hydroxy-20-oxo-20-CoA-LTE4 + NAD+ -> 20-COOH-18-oxo-LTE4-CoA + H+ + NADH | peroxisome | 1.1.1.35, 1.1.1.211 | ACAA1 and EHHADH and HSD17B4 | 12054595
HMR_1294 | 20-COOH-18-oxo-LTE4-CoA + CoA -> acetyl-CoA + omega-COOH-dinor-LTE4-CoA | peroxisome | 2.3.1.16 | ACAA1 and MYO5B | 12054595
HMR_1295 | 18-COOH-LTE4 + CoA + H+ <-> H2O + omega-COOH-dinor-LTE4-CoA | peroxisome | 3.1.2.2 | ACOT7 or ACOT2 or ACOT4 | 11673457
HMR_1296 | O2 + omega-COOH-dinor-LTE4-CoA -> 18-COOH-(16E)-dinor-LTE5-CoA + 7 H+ | peroxisome | 1.3.3.6 | ACOX3 or ACOX1 | 12054595
HMR_1297 | 18-COOH-(15E)-dinor-LTE4-CoA + NADP+ <-> 18-COOH-(16E)-dinor-LTE5-CoA + H+ + NADPH | peroxisome | 1.3.1.34 | DECR1 or DECR2 | 12054595
HMR_1298 | 16e-18-oxo-18-CoA-dinor-LTE4 <-> 18-COOH-(15E)-dinor-LTE4-CoA | peroxisome | 5.3.3.8 | HADHA and EHHADH and ECI1 and ECI2 | 12054595
HMR_1299 | 16e-18-oxo-18-CoA-dinor-LTE4 + H2O -> 16(S)-hydroxy-18-oxo-18-CoA-LTE4 | peroxisome | 4.2.1.17 | HADHA and EHHADH and ECI1 and ECI2 | 12054595
HMR_1300 | 16(S)-hydroxy-18-oxo-18-CoA-LTE4 + NAD+ -> 16,18-oxo-18-CoA-dinor-LTE4 + H+ + NADH | peroxisome | 1.1.1.35, 1.1.1.211 | ACAA1 and EHHADH and HSD17B4 | 12054595
HMR_1301 | 16e-18-oxo-18-CoA-dinor-LTE4 + CoA -> acetyl-CoA + 5 H+ + omega-COOH-tetranor-LTE3-CoA | peroxisome | 2.3.1.16 | ACAA1 and MYO5B | -
HMR_1303 | 5 H+ + O2 + omega-COOH-tetranor-LTE3-CoA -> (13E)-tetranor-16-oxo-16-CoA-LTE4 + H2O2 | peroxisome | 1.3.3.6 | ACOX3 or ACOX1 | -
HMR_1304 | (13E)-tetranor-16-oxo-16-CoA-LTE4 + H2O -> (13E)-tetranor-16-carboxy-LTE4 + CoA + H+ | peroxisome | 3.1.2.2 | ACOT7 or ACOT2 or ACOT4 | 11673457
HMR_4796 | H2O + leukotriene C4 -> glutamate + LTD4 | cytosol | 2.3.2.2 | GGT5 or GGT1 or GGT7 or GGTLC3 | 1968061

Genes: LTA4H, RNPEP, GGT5, GGT1, GGT7, ZDHHC6, HHAT, LPCAT2, NAT14, SH3GLB1, ZDHHC8, PNPLA3, NAA10, PORCN, PLA2G15, ZDHHC2, YKT6, NAT9, NAA40, LPCAT3, NAA50, NAA60, LPGAT1, MBOAT7, PLAAT2, NAT10, ZDHHC4, ESCO1, MBOAT2, LIPT1, LPCAT1, ZDHHC7, ZDHHC5, ZDHHC1, ZDHHC12, ZDHHC3, ZDHHC16, ESCO2, MBOAT1, LCLAT1, NAA20, ZDHHC24, ZDHHC14, LPCAT4, ZDHHC13, ZDHHC20, ZDHHC23, ZDHHC17, ZDHHC9, ZDHHC11, ZDHHC18, NAA80, ALOX5, HSD3B7, DHRS2, HTATIP2, RDH10, CBR4, CTBP1, RDH13, BDH2, HSD11B1L, SDR16C5, SDR42E1, WWOX, AKR1C1, ADH5, AKR1B10, HSD17B11, HSD17B8, RDH14, DHRS4, CBR1, CBR3, MGST1, GSTP1, MGST2, GSTT2, GSTZ1, GSTT2B, GSTM1, GSTM3, MGST3, PTGES, GSTO1, GSTM4, GSTA4, GSTK1, GSTM2, ALDH3A2, ALDH2, ALDH1B1, ALDH9A1, ALDH7A1, CYP2E1, CYP1B1, CYP1A1, CYP2U1, CYP2S1, CYP3A7-CYP3A51P, ACSL4, ACSL3, ACSL1, ACSL5, ACOX3, ACOX1, HADHA, EHHADH, ECHS1, ECI1, ECI2, HSD17B10, HADH, ACAA1, HSD17B4, HADHB, ACAA2, MYO5B, ACOT7, ACOT2, ACOT4, PTGR1, HSD17B12, CYP4F11, DECR1, DECR2, GGTLC3

Subsystem: Leukotriene metabolism